One subsystem of AGORA2 Staphylococcus aureus subsp aureus CIG1176, a genome-scale metabolic model of Staphylococcus aureus subsp aureus CIG1176, version 2.01: 67 reactions and 30 genes.

- 2,3-cyclic UMP(1-) + H2O -> 3-UMP(2-) + H+ in the cytosol. 2,3-Cyclic UMP 3-nucleotidohydrolase (EC 3.1.4.16), encoded by DH40_RS07495 or DH40_RS12280.
- 2,3-Cyclic CMP + H2O -> 3-cmp + H+ in the cytosol. 2,3-Cyclic CMP 3-nucleotidohydrolase (EC 3.1.4.16), encoded by DH40_RS07495 or DH40_RS12280.
- 2,3-Cyclic AMP + H2O -> 3-AMP(2-) + H+ in the cytosol. 2,3-Cyclic AMP 3-nucleotidohydrolase (EC 3.1.4.16), encoded by DH40_RS07495 or DH40_RS12280.
- 2,3-Cyclic GMP + H2O -> 3-GMP + H+ in the cytosol. 2,3-Cyclic GMP 3-nucleotidohydrolase (EC 3.1.4.16), encoded by DH40_RS12280 or DH40_RS07495.
- AMP + ATP <-> 2 ADP in the cytosol. Adenylate Kinase (EC 2.7.4.3), encoded by 931445.3.61_17.peg.
- AMP + triphosphate(5-) <-> ADP + Diphosphate in the cytosol. adenylate kinase (Inorganic triphosphate) (EC 2.7.4.3), encoded by DH40_RS04205.
- AMP + GTP <-> ADP + GDP in the cytosol. Adentylate Kinase (GTP) (EC 2.7.4.10, 2.7.4.4), encoded by 931445.3.61_17.peg.
- ATP -> 3,5-cyclic AMP(1-) + Diphosphate in the cytosol. Adenylate Cyclase (EC 4.6.1.1), encoded by DH40_RS12175 or DH40_RS12175.
- ADPribose + H2O -> AMP + 2 H+ + alpha-D-Ribose 5-phosphate in the cytosol. ADPribose Diphosphatase (EC 3.6.1.13), encoded by DH40_RS15565.
- H2O + adenosine 3,5-bismonophosphate(4-) -> AMP + phosphate in the cytosol. 3, 5-Bisphosphate Nucleotidase (EC 3.1.3.7, 3.1.3.97), no gene assigned.
- ATP + Cytidine -> ADP + CMP + H+ in the cytosol. ATPcytidine 5-Phosphotransferase (EC 2.7.1.213, 2.7.1.48), encoded by DH40_RS16140.
- Cytidine + GTP -> CMP + GDP + H+ in the cytosol. cytidine kinase (GTP) (EC 2.7.1.213, 2.7.1.48), encoded by DH40_RS16140.
- ATP + CMP <-> ADP + CDP in the cytosol. Cytidylate Kinase (CMP) (EC 2.7.4.14, 2.7.4.25), encoded by DH40_RS15140.
- AMP + CTP <-> ADP + CDP in the cytosol. adenylate kinase (CTP), encoded by 931445.3.61_17.peg.
- ATP + CDP <-> ADP + CTP in the cytosol. Nucleoside-Diphosphate Kinase (ATP:CDP) (EC 2.7.4.6), encoded by DH40_RS15080.
- CTP + Reduced thioredoxin -> dCTP + H2O + Oxidized thioredoxin in the cytosol. ribonucleoside-triphosphate reductase (CTP) (EC 1.17.4.2), encoded by DH40_RS06240.
- AMP + dCTP <-> ADP + dCDP in the cytosol. adenylate kinase (dCTP), encoded by 931445.3.61_17.peg.
- ATP + dCMP <-> ADP + dCDP in the cytosol. Cytidylate Kinase (dCMP) (EC 2.7.4.13, 2.7.4.14, 2.7.4.25), encoded by DH40_RS15140.
- ATP + dCDP <-> ADP + dCTP in the cytosol. Nucleoside-Diphosphate Kinase (ATP:dCDP) (EC 2.7.4.6), encoded by DH40_RS15080.
- CDP + Reduced thioredoxin -> dCDP + H2O + Oxidized thioredoxin in the cytosol. Ribonucleoside-Diphosphate Reductase (CDP) (EC 1.17.4.1), encoded by DH40_RS11250 and DH40_RS11255 and DH40_RS11260.
- ATP + Deoxyuridine -> ADP + dUMP + H+ in the cytosol. Deoxyuridine Kinase (ATP:Deoxyuridine) (EC 2.7.1.145, 2.7.1.21), encoded by DH40_RS17675.
- dUMP + 5,10-Methylenetetrahydrofolate -> 7,8-Dihydrofolate + dTMP in the cytosol. Thymidylate Synthase (EC 2.1.1.45), encoded by 931445.3.2109_20.peg.
- ATP + dTMP -> ADP + dTDP in the cytosol. DTMP Kinase (EC 2.7.4.12, 2.7.4.13, 2.7.4.9), encoded by DH40_RS09375.
- AMP + dTTP <-> ADP + dTDP in the cytosol. adenylate kinase (dTTP), encoded by 931445.3.61_17.peg.
- ATP + dTDP <-> ADP + dTTP in the cytosol. Nucleoside-Diphosphate Kinase (ATP:dTDP) (EC 2.7.4.6), encoded by DH40_RS15080.
- Deoxyuridine + phosphate <-> 2-Deoxy-D-ribose 1-phosphate + uracil in the cytosol. Deoxyuridine Phosphorylase (EC 2.4.2.1, 2.4.2.2, 2.4.2.3, 2.4.2.4), encoded by (DH40_RS17780 or DH40_RS07450) or DH40_RS17765.
- H2O + Inosine -> Hypoxanthine + D-ribose in the cytosol. Inosine hydrolase (EC 3.2.2.8), encoded by DH40_RS07955.
- ATP + GDP <-> ADP + GTP in the cytosol. Nucleoside-Diphosphate Kinase (ATP:GDP) (EC 2.7.4.6), encoded by DH40_RS15080.
- ATP + UDP <-> ADP + UTP in the cytosol. Nucleoside-Diphosphate Kinase (ATP:UDP) (EC 2.7.4.6), encoded by 931445.3.2149_16.peg.
- ATP + Ammonium + UTP -> ADP + CTP + 2 H+ + phosphate in the cytosol. CTP Synthase (NH3) (EC 6.3.4.2), encoded by DH40_RS17720.
- Cytidine + UTP -> CMP + H+ + UDP in the cytosol. UTPcytidine 5-phosphotransferase (EC 2.7.1.48), encoded by DH40_RS16140.
- Reduced thioredoxin + UTP -> dUTP + H2O + Oxidized thioredoxin in the cytosol. ribonucleoside-triphosphate reductase (UTP) (EC 1.17.4.2), encoded by DH40_RS06240.
- AMP + dUTP <-> ADP + dUDP in the cytosol. adenylate kinase (dUTP), encoded by 931445.3.61_17.peg.
- ATP + dUDP <-> ADP + dUTP in the cytosol. Nucleoside-Diphosphate Kinase (ATP:dUDP) (EC 2.7.4.6), encoded by DH40_RS15080.
- AMP + UTP <-> ADP + UDP in the cytosol. Uridine triphosphate:AMP phosphotransferase (EC 2.7.4.10), encoded by 931445.3.61_17.peg.
- AMP + H2O -> Adenosine + phosphate in the cytosol. 5-Nucleotidase (AMP) (EC 3.1.3.5), encoded by DH40_RS06895.
- Adenosine + phosphate <-> Adenine + alpha-D-Ribose 1-phosphate in the cytosol. Purine-Nucleoside Phosphorylase (Adenosine) (EC 2.4.2.1), encoded by DH40_RS07450 or DH40_RS17780.
- phosphate + xanthosine <-> alpha-D-Ribose 1-phosphate + Xanthine in the cytosol. Purine-Nucleoside Phosphorylase (Xanthosine) (EC 2.4.2.-, 2.4.2.1), encoded by DH40_RS17780 or DH40_RS07450.
- ADP + Reduced thioredoxin -> dADP + H2O + Oxidized thioredoxin in the cytosol. Ribonucleoside-Diphosphate Reductase (ADP) (EC 1.17.4.1), encoded by DH40_RS11250 and DH40_RS11255 and DH40_RS11260.
- AMP + dATP <-> ADP + dADP in the cytosol. adenylate kinase (dATP), encoded by 931445.3.61_17.peg.
- dATP + GMP <-> dADP + GDP in the cytosol. guanylate kinase (GMPdATP) (EC 2.7.4.8), encoded by DH40_RS13580.
- ATP + dADP <-> ADP + dATP in the cytosol. Nucleoside-Diphosphate Kinase (ATP:dADP) (EC 2.7.4.6), encoded by DH40_RS15080.
- ATP + dAMP(2-) <-> ADP + dADP in the cytosol. ATP:AMP Phosphotransferase Ec:2.7.4.11, encoded by DH40_RS04205.
- GDP + Reduced thioredoxin -> dGDP + H2O + Oxidized thioredoxin in the cytosol. Ribonucleoside-Diphosphate Reductase (GDP) (EC 1.17.4.1), encoded by DH40_RS11260 and DH40_RS11255 and DH40_RS11250.
- AMP + dGTP <-> ADP + dGDP in the cytosol. adenylate kinase (dGTP), encoded by 931445.3.61_17.peg.
- ATP + dGMP <-> ADP + dGDP in the cytosol. Deoxyguanylate Kinase (dGMP:ATP) (EC 2.7.4.12, 2.7.4.13, 2.7.4.8), encoded by DH40_RS13580.
- ATP + dGDP <-> ADP + dGTP in the cytosol. Nucleoside-Diphosphate Kinase (ATP:dGDP) (EC 2.7.4.6), encoded by DH40_RS15080.
- Reduced thioredoxin + UDP -> dUDP + H2O + Oxidized thioredoxin in the cytosol. Ribonucleoside-Diphosphate Reductase (UDP) (EC 1.17.4.1), encoded by DH40_RS11250 and DH40_RS11260 and DH40_RS11255.
- ATP + Reduced thioredoxin -> dATP + H2O + Oxidized thioredoxin in the cytosol. ribonucleoside-triphosphate reductase (ATP) (EC 1.17.4.2), encoded by DH40_RS06240.
- GTP + Reduced thioredoxin -> dGTP + H2O + Oxidized thioredoxin in the cytosol. ribonucleoside-triphosphate reductase (GTP) (EC 1.17.4.2), encoded by DH40_RS06240.
- ATP + Thymidine -> ADP + dTMP + H+ in the cytosol. Thymidine Kinase (ATP:Thymidine) (EC 2.7.1.145, 2.7.1.21), encoded by DH40_RS17675.
- ATP + UMP -> ADP + UDP in the cytosol. uridylate kinase (UMP) (EC 2.7.4.22), no gene assigned.
- L-aspartate + GTP + IMP -> N6-(1,2-Dicarboxyethyl)-AMP + GDP + 2 H+ + phosphate in the cytosol. Adenylosuccinate Synthase (EC 6.3.4.4), encoded by 931445.3.562.peg.
- Cytidine + ITP(3-) -> CMP + H+ + IDP(3-) in the cytosol. ITPcytidine 5-phosphotransferase (EC 2.7.4.14), encoded by DH40_RS15140.
- ATP + IDP(3-) <-> ADP + ITP(3-) in the cytosol. Nucleoside-Diphosphate Kinase (ATP:IDP) (EC 2.7.4.6), encoded by DH40_RS15080.
- ATP + 2-deoxyadenosine -> ADP + dAMP(2-) + H+ in the cytosol. Deoxyadenosine Kinase (EC 2.7.1.145, 2.7.1.74, 2.7.1.76), encoded by (DH40_RS10175 or DH40_RS10170) and (DH40_RS10175 or DH40_RS10170).
- dAMP(2-) + H2O -> 2-deoxyadenosine + phosphate in the cytosol. 5-Nucleotidase (dAMP) (EC 3.1.3.5, 3.1.3.89), encoded by DH40_RS06895.
- ATP + GMP <-> ADP + GDP in the cytosol. Guanylate Kinase (GMP:ATP) (EC 2.7.4.8), encoded by DH40_RS13580.
- GMP + 2 H+ + NADPH -> IMP + NADP+ + Ammonium in the cytosol. GMP Reductase (EC 1.7.1.7), encoded by 931445.3.2017.peg.
- H2O + IMP + NAD+ -> H+ + NADH + Xanthosine 5-phosphate in the cytosol. IMP Dehydrogenase (EC 1.1.1.205), encoded by 931445.3.1000_21.peg.
- ATP + L-glutamine + H2O + Xanthosine 5-phosphate -> AMP + L-glutamate + GMP + 2 H+ + Diphosphate in the cytosol. GMP Synthase (EC 6.3.5.2), encoded by 931445.3.999_17.peg.
- GMP + H2O -> Guanosine + phosphate in the cytosol. 5-Nucleotidase (GMP) (EC 3.1.3.5), encoded by DH40_RS06895.
- Guanosine + H2O -> Guanine + D-ribose in the cytosol. Guanosine ribohydrolase (EC 3.2.2.1), encoded by DH40_RS07955.
- H2O + Xanthosine 5-phosphate -> phosphate + xanthosine in the cytosol. 5-Nucleotidase (XMP) (EC 3.1.3.5), encoded by DH40_RS06895.
- H2O + xanthosine -> D-ribose + Xanthine in the cytosol. Xanthosine hydrolase (EC 3.2.2.8), encoded by DH40_RS07955.
- dGMP + H2O -> Deoxyguanosine + phosphate in the cytosol. 5-Nucleotidase (dGMP) (EC 3.1.3.5, 3.1.3.89), encoded by DH40_RS06895.
- ATP + Deoxyguanosine -> ADP + dGMP + H+ in the cytosol. ATP:Deoxyguanosine 5-Phosphotransferase (EC 2.7.1.113), encoded by (DH40_RS10170 or DH40_RS10175) and (DH40_RS10175 or DH40_RS10170).

Genes: DH40_RS07495, DH40_RS12280, 931445.3.61_17.peg, DH40_RS04205, DH40_RS12175, DH40_RS15565, 931445.3.562.peg, DH40_RS17720, DH40_RS16140, DH40_RS15140, DH40_RS10175, DH40_RS10170, DH40_RS13580, DH40_RS09375, DH40_RS17675, DH40_RS17780, DH40_RS07450, DH40_RS17765, 931445.3.2017.peg, 931445.3.999_17.peg, DH40_RS07955, 931445.3.1000_21.peg, DH40_RS15080, 931445.3.2149_16.peg, DH40_RS06895, DH40_RS11250, DH40_RS11255, DH40_RS11260, DH40_RS06240, 931445.3.2109_20.peg

Subsystem: Nucleotide interconversion